Degradation of aromatic compounds - Lactococcus lactis subsp. lactis KF147
KEGG pathway llk01220
Organism: Lactococcus lactis subsp. lactis KF147 (Prokaryotes > Bacteria > Bacilli > Lactococcus)
The steps and any description are KEGG's general ones. This genome's genes are matched to them by orthology.
Class: Pathway map

[Reactions]
Catechol => 2-Hydroxymuconate semialdehyde. Catechol + Oxygen <=> 2-Hydroxymuconate semialdehyde (R00816, EC 1.13.11.2). Catalysed by catechol 2,3-dioxygenase: LLKF_0912.
2-Hydroxymuconate <=> gamma-Oxalocrotonate (R03966, EC 5.3.2.6). Catalysed by 4-oxalocrotonate tautomerase: xylH (LLKF_0553).
Acetaldehyde => Acetyl-CoA. Acetaldehyde + CoA + NAD+ <=> Acetyl-CoA + NADH + H+ (R00228, EC 1.2.1.10). Catalysed by acetaldehyde dehydrogenase / alcohol dehydrogenase: adhE (LLKF_2398).
4-Methylcatechol => 2-Hydroxy-5-methyl-cis,cis-muconic semialdehyde. 4-Methylcatechol + Oxygen <=> 2-Hydroxy-5-methyl-cis,cis-muconic semialdehyde (R05295, EC 1.13.11.2). Catalysed by catechol 2,3-dioxygenase: LLKF_0912.
2-Hydroxy-5-methyl-cis,cis-muconate <=> 2-Oxo-5-methyl-cis-muconate (R05389, EC 5.3.2.6). Catalysed by 4-oxalocrotonate tautomerase: xylH.
2-Carboxy-2,5-dihydro-5-oxofuran-2-acetate => 2-Oxo-2,3-dihydrofuran-5-acetate. 2-Carboxy-2,5-dihydro-5-oxofuran-2-acetate <=> 2-Oxo-2,3-dihydrofuran-5-acetate + CO2 (R03470, EC 4.1.1.44). Catalysed by 4-carboxymuconolactone decarboxylase: yphJ (LLKF_1657), pcaC (LLKF_2160).
2,3-Dihydroxytoluene => 2-Hydroxy-6-keto-2,4-heptadienoate. 2,3-Dihydroxytoluene + Oxygen <=> 2-Hydroxy-6-keto-2,4-heptadienoate (R04089, EC 1.13.11.2). Catalysed by catechol 2,3-dioxygenase: LLKF_0912.
3-Vinylcatechol => 2-Hydroxy-6-oxoocta-2,4,7-trienoate. 3-Vinylcatechol + Oxygen <=> 2-Hydroxy-6-oxoocta-2,4,7-trienoate (R05404, EC 1.13.11.2). Catalysed by catechol 2,3-dioxygenase: LLKF_0912.
1-Hydroxymethylnaphthalene => 1-Naphthaldehyde. 1-Hydroxymethylnaphthalene + NAD+ <=> 1-Naphthaldehyde + NADH + H+ (R06917, EC 1.1.1.1). Catalysed by acetaldehyde dehydrogenase / alcohol dehydrogenase: adhE; alcohol dehydrogenase, propanol-preferring: adhA (LLKF_1981).
(2-Naphthyl)methanol => 2-Naphthaldehyde. (2-Naphthyl)methanol + NAD+ <=> 2-Naphthaldehyde + NADH + H+ (R06927, EC 1.1.1.1). Catalysed by acetaldehyde dehydrogenase / alcohol dehydrogenase: adhE; alcohol dehydrogenase, propanol-preferring: adhA.
